Path2Models BMID000000141001: Carbon fixation pathways in prokaryotes
Organism: Maribacter sp. (strain HTCC2170 / KCCM 42371)
29 reactions and 60 genes.
The model assigns no subsystems; reactions are grouped by the KEGG pathway of their KEGG reaction, so a group may be only a fragment of its pathway. Arrows are two-way because the pipeline did not curate directions.

- ADP + phosphate + succinyl-CoA(5-) <-> CoA + succinate(2-) + ATP in the intracellular. Succinate:CoA ligase (ADP-forming) (EC 6.2.1.4, 6.2.1.5), encoded by FB2170_00940 or FB2170_10896.
- H(+) + succinate(2-) + FAD <-> H(+) + FADH2 + fumarate(2-) in the intracellular. Succinate:(acceptor) oxidoreductase (EC 1.3.5.1, 1.3.99.1), encoded by FB2170_05400 or FB2170_05405 or FB2170_05410.
- H2O + fumarate(2-) <-> (S)-malate in the intracellular. (S)-malate hydro-lyase (fumarate-forming) (EC 4.2.1.2), encoded by FB2170_12786 or MetaCyc_GH3X_2792_MONOMER or MetaCyc_GH3X_2793_MONOMER.
- H(+) + NADH(2-) + oxaloacetate <-> NAD(+) + (S)-malate in the intracellular. (S)-malate:NAD+ oxidoreductase (EC 1.1.1.299, 1.1.1.37, 1.1.1.38), encoded by FB2170_01791.
- succinyl-CoA(5-) + (S)-malate <-> (S)-malyl-CoA + succinate(2-) in the intracellular. succinyl-CoA:malate CoA-transferase (EC 2.8.3.-), encoded by FB2170_00940 or FB2170_10896.
- H(+) + NADH(2-) + acetoacetyl-CoA(4-) <-> (S)-3-hydroxybutanoyl-CoA(4-) + NAD(+) in the intracellular. (S)-3-Hydroxybutanoyl-CoA:NAD+ oxidoreductase (EC 1.1.1.157, 1.1.1.211, 1.1.1.35), encoded by FB2170_13963 or FB2170_13301.
- H2O + crotonoyl-CoA(4-) <-> (S)-3-hydroxybutanoyl-CoA(4-) in the intracellular. (S)-3-Hydroxybutanoyl-CoA hydro-lyase (EC 4.2.1.-, 4.2.1.116, 4.2.1.17, 4.2.1.55), encoded by FB2170_05090 or MetaCyc_GH3X_1299_MONOMER or MetaCyc_GH3X_1553_MONOMER.
- H(+) + NADH(2-) + (6R)-5,10-methylenetetrahydrofolate <-> 5-methyltetrahydrofolate(2-) + NAD(+) in the intracellular. 5-methyltetrahydrofolate:NAD+ oxidoreductase (EC 1.5.1.20), encoded by FB2170_17126 or MetaCyc_GH3X_205_MONOMER.
- H2O + cis-aconitate(3-) <-> isocitrate(3-) in the intracellular. isocitrate hydro-lyase (cis-aconitate-forming) (EC 4.2.1.3), encoded by FB2170_00500.
- CO(2) + 2-oxoglutarate + NADPH <-> NADP(+) + isocitrate(3-) in the intracellular. Isocitrate:NADP+ oxidoreductase (decarboxylating) (EC 1.1.1.42), encoded by FB2170_13543.
- (6R)-5,10-methylenetetrahydrofolate + NADP(+) <-> (6R)-5,10-methenyltetrahydrofolate + NADPH in the intracellular. 5,10-methylenetetrahydrofolate:NADP+ oxidoreductase (EC 1.5.1.5), encoded by FB2170_02300 or MetaCyc_GH3X_736_MONOMER.
- H2O + (6R)-5,10-methenyltetrahydrofolate <-> H(+) + 10-formyltetrahydrofolate(2-) in the intracellular. 5,10-Methenyltetrahydrofolate 5-hydrolase (decyclizing) (EC 3.5.4.9, 6.3.4.3), encoded by FB2170_02300 or MetaCyc_GH3X_736_MONOMER.
- ATP + formate + (6S)-5,6,7,8-tetrahydrofolate <-> 10-formyltetrahydrofolate(2-) + ADP + phosphate in the intracellular. Formate:tetrahydrofolate ligase (ADP-forming) (EC 3.5.4.9, 6.3.4.3), encoded by FB2170_06555 or FB2170_08559 or MetaCyc_GH3X_736_MONOMER.
- H2O + cis-aconitate(3-) <-> citrate in the intracellular. citrate hydro-lyase (cis-aconitate-forming) (EC 4.2.1.3, 4.2.1.4), encoded by FB2170_00500 or MetaCyc_GH3X_378_MONOMER.
- CoA + citrate + ATP <-> acetyl-CoA(4-) + oxaloacetate + ADP + phosphate in the intracellular. acetyl-CoA:oxaloacetate C-acetyltransferase [(pro-S)-carboxymethyl-forming, ADP-phosphorylating] (EC 2.3.3.8, 4.1.3.6), encoded by FB2170_02365.
- diphosphate(3-) + AMP + acetyl-CoA(4-) <-> CoA + acetate + ATP in the intracellular. Acetate:CoA ligase (AMP-forming) (EC 6.2.1.1), encoded by FB2170_09726 or MetaCyc_GH3X_2202_MONOMER.
- acetyl phosphate(2-) + ADP <-> acetate + ATP in the intracellular. ATP:acetate phosphotransferase (EC 2.7.2.1, 2.7.2.15), encoded by FB2170_00380 or MetaCyc_GH3X_353_MONOMER.
- CoA + acetoacetyl-CoA(4-) <-> 2 acetyl-CoA(4-) in the intracellular. Acetyl-CoA:acetyl-CoA C-acetyltransferase (EC 2.3.1.16, 2.3.1.9), encoded by FB2170_15078.
- CoA + acetyl phosphate(2-) <-> acetyl-CoA(4-) + phosphate in the intracellular. acetyl-CoA:phosphate acetyltransferase (EC 2.3.1.8), encoded by FB2170_00385 or MetaCyc_GH3X_354_MONOMER.
- H(+) + malonyl-CoA(5-) + ADP + phosphate <-> acetyl-CoA(4-) + ATP + bicarbonate in the intracellular. Acetyl-CoA:carbon-dioxide ligase (ADP-forming) (EC 6.4.1.2), encoded by FB2170_00050 or FB2170_06275 or FB2170_06280 or FB2170_16796.
- H(+) + (S)-methylmalonyl-CoA(5-) + ADP + phosphate <-> ATP + bicarbonate + propionyl-CoA(4-) in the intracellular. Propanoyl-CoA:carbon-dioxide ligase (ADP-forming) (EC 6.4.1.3), encoded by FB2170_09711.
- pyruvate + ATP + bicarbonate <-> H(+) + oxaloacetate + ADP + phosphate in the intracellular. Pyruvate:carbon-dioxide ligase (ADP-forming) (EC 6.4.1.1), encoded by FB2170_09671 or MetaCyc_GH3X_2198_MONOMER.
- H(+) + oxaloacetate + phosphate <-> CO(2) + H2O + phosphoenolpyruvate in the intracellular. phosphate:oxaloacetate carboxy-lyase (adding phosphate;phosphoenolpyruvate-forming) (EC 4.1.1.31), encoded by FB2170_16331 or FB2170_03045 or FB2170_07734.
- 2 H(+) + CO(2) + 2 reduced ferredoxin + succinyl-CoA(5-) <-> CoA + 2 oxidized ferredoxin + 2-oxoglutarate in the intracellular. 2-oxoglutarate:ferredoxin oxidoreductase (decarboxylating) (EC 1.2.7.3), encoded by FB2170_07969 or FB2170_07974 or FB2170_03270 or FB2170_03275 or FB2170_12491 or FB2170_15363 or FB2170_15976.
- H(+) + CO(2) + reduced ferredoxin + acetyl-CoA(4-) <-> CoA + oxidized ferredoxin + pyruvate in the intracellular. pyruvate:ferredoxin 2-oxidoreductase (CoA-acetylating) (EC 1.2.7.-, 1.2.7.1), encoded by FB2170_12491 or FB2170_15363 or FB2170_17251 or FB2170_17361 or FB2170_17366 or FB2170_07984.
- pyruvate + ATP + phosphate <-> H(+) + diphosphate(3-) + AMP + phosphoenolpyruvate in the intracellular. ATP:pyruvate,phosphate phosphotransferase (EC 2.7.9.1), encoded by FB2170_10126 or MetaCyc_GH3X_2278_MONOMER.
- H2O + pyruvate + ATP <-> 2 H(+) + AMP + phosphoenolpyruvate + phosphate in the intracellular. ATP:pyruvate,water phosphotransferase (EC 2.7.9.2), encoded by FB2170_06580 or FB2170_15803 or MetaCyc_GH3X_2278_MONOMER.
- succinyl-CoA(5-) <-> (R)-methylmalonyl-CoA(5-) in the intracellular. (R)-Methylmalonyl-CoA CoA-carbonylmutase (EC 5.4.99.2), encoded by FB2170_09636 or FB2170_09681 or FB2170_09686.
- (R)-methylmalonyl-CoA(5-) <-> (S)-methylmalonyl-CoA(5-) in the intracellular. Methylmalonyl-CoA epimerase (EC 5.1.99.1), encoded by FB2170_09651.